One subsystem of BiGGr 562_12827, a genome-scale metabolic model of Escherichia coli (genome 562.12827): 16 reactions and 16 genes.
The model file names no subsystems; reactions are grouped by the subsystem or pathway that their identifiers have in BiGG, VMH, KEGG or MetaCyc, so a group may be only a fragment of its pathway.

- (2R,3S)-3-isopropylmalate(2-) + NAD(1-) => (2S)-2-isopropyl-3-oxosuccinate(2-) + hydron + NADH(2-) in the cytosol. 3-isopropylmalate dehydrogenase (EC 1.1.1.85), encoded by PFIMIHLI_00072 or PFIMIHLI_01768.
- (2S)-2-isopropyl-3-oxosuccinate(2-) + hydron => 4-methyl-2-oxopentanoate + CO2 in the cytosol. 2-Oxo-4-methyl-3-carboxypentanoate decarboxylation (EC 1.1.1.85), spontaneous (no gene).
- 4-methyl-2-oxopentanoate + L-glutamate(1-) => 2-oxoglutarate(2-) + L-leucine zwitterion in the cytosol. leucine transaminase (irreversible) (EC 2.6.1.42, 2.6.1.6, 2.6.1.67), encoded by PFIMIHLI_03730 or PFIMIHLI_04017.
- 2-oxoglutarate(2-) + L-isoleucine zwitterion <=> (S)-3-methyl-2-oxovalerate + L-glutamate(1-) in the cytosol. isoleucine transaminase (EC 2.6.1.42), encoded by PFIMIHLI_03730.
- 2-oxoglutarate(2-) + L-valine zwitterion <=> 3-methyl-2-oxobutanoate + L-glutamate(1-) in the cytosol. valine transaminase (EC 2.6.1.42, 2.6.1.6), encoded by PFIMIHLI_03730.
- 3-methyl-2-oxobutanoate + acetyl-CoA(4-) + H2O => (2S)-2-isopropylmalate(2-) + coenzyme A(4-) + hydron in the cytosol. 2-isopropylmalate synthase (EC 2.3.3.13), encoded by PFIMIHLI_00073.
- 2-isopropylmaleate(2-) + H2O <=> (2S)-2-isopropylmalate(2-) in the cytosol. 2-isopropylmalate hydratase (EC 4.2.1.33), encoded by PFIMIHLI_00070 and PFIMIHLI_00071.
- 2-oxobutanoate + hydron + pyruvate => (S)-2-acetyl-2-hydroxybutanoate + CO2 in the cytosol. 2-aceto-2-hydroxybutanoate synthase (EC 2.2.1.6), encoded by (PFIMIHLI_03630 and PFIMIHLI_03631) or (PFIMIHLI_00075 and PFIMIHLI_00076).
- (S)-2-acetyl-2-hydroxybutanoate + hydron + NADPH(4-) <=> (2R,3R)-2,3-dihydroxy-3-methylpentanoate + NADP(3-) in the cytosol. ketol-acid reductoisomerase (2-Acetolactate) (EC 1.1.1.86), encoded by PFIMIHLI_03734.
- (2R,3R)-2,3-dihydroxy-3-methylpentanoate => (S)-3-methyl-2-oxovalerate + H2O in the cytosol. Dihydroxy-acid dehydratase (2,3-dihydroxy-3-methylpentanoate) (EC 4.2.1.9), encoded by PFIMIHLI_03731.
- (R)-2,3-dihydroxy-3-methylbutanoate + NADP(3-) <=> (2S)-2-hydroxy-2-methyl-3-oxobutanoate + hydron + NADPH(4-) in the cytosol. ketol-acid reductoisomerase (2,3-dihydroxy-3-methylbutanoate) (EC 1.1.1.383, 1.1.1.86), encoded by PFIMIHLI_03734.
- hydron + 2 pyruvate => (2S)-2-hydroxy-2-methyl-3-oxobutanoate + CO2 in the cytosol. acetolactate synthase (EC 2.2.1.6), encoded by (PFIMIHLI_00075 and PFIMIHLI_00076) or (PFIMIHLI_03630 and PFIMIHLI_03631).
- 3-methyl-2-oxobutanoate + L-alanine <=> pyruvate + L-valine zwitterion in the cytosol. Valine-pyruvate aminotransferase (EC 2.6.1.66), encoded by PFIMIHLI_03529.
- (R)-2,3-dihydroxy-3-methylbutanoate => 3-methyl-2-oxobutanoate + H2O in the cytosol. dihydroxy-acid dehydratase (2,3-dihydroxy-3-methylbutanoate) (EC 4.2.1.9), encoded by PFIMIHLI_03731.
- (2R,3S)-3-isopropylmalate(2-) <=> 2-isopropylmaleate(2-) + H2O in the cytosol. 3-isopropylmalate dehydratase (EC 4.2.1.33), encoded by PFIMIHLI_00070 and PFIMIHLI_00071.
- L-threonine zwitterion => 2-oxobutanoate + ammonium in the cytosol. L-threonine deaminase (EC 4.3.1.19), encoded by PFIMIHLI_03732 or PFIMIHLI_03071.

Genes: PFIMIHLI_03730, PFIMIHLI_00070, PFIMIHLI_00071, PFIMIHLI_03630, PFIMIHLI_03631, PFIMIHLI_00075, PFIMIHLI_00076, PFIMIHLI_03731, PFIMIHLI_04017, PFIMIHLI_00072, PFIMIHLI_01768, PFIMIHLI_03734, PFIMIHLI_00073, PFIMIHLI_03732, PFIMIHLI_03071, PFIMIHLI_03529

Subsystem: Valine, leucine, and isoleucine metabolism